One subsystem of AGORA2 Salmonella enterica subsp enterica serovar Heidelberg str 41566, a genome-scale metabolic model of Salmonella enterica subsp enterica serovar Heidelberg str 41566, version 2.01: 15 reactions and 16 genes.

1. 3,4-Dihydroxy-2-butanone-4-phosphate synthase, EC 4.1.99.12
   D-ribulose 5-phosphate(2-) → 3,4-dihydroxy-2-butanone 4-phosphate + Formate + H+  (cytosol)
   Genes: 1124942.3.435_6.peg

2. riboflavin synthase, EC 2.5.1.9
   4-(1-D-Ribitylamino)-5-aminouracil + 3,4-dihydroxy-2-butanone 4-phosphate → 6,7-Dimethyl-8-(1-D-ribityl)lumazine + 2 H2O + phosphate  (cytosol)
   Genes: 1124942.3.1396_8.peg

3. riboflavin synthase, EC 2.5.1.9
   2 6,7-Dimethyl-8-(1-D-ribityl)lumazine → 4-(1-D-Ribitylamino)-5-aminouracil + Riboflavin  (cytosol)
   Genes: 1124942.3.2848_10.peg

4. CTP:riboflavin 5-phosphotransferase
   CTP + Riboflavin ⇌ CDP + FMN + H+  (cytosol)
   Genes: WP_000706465.1

5. Acid Phosphatase (FMN), EC 3.1.3.2
   FMN + H2O → phosphate + Riboflavin  (cytosol)
   Genes: WP_000217908.1 or WP_000985539.1

6. Riboflavin Kinase, EC 2.7.1.26
   ATP + Riboflavin → ADP + FMN + H+  (cytosol)
   Genes: 1124942.3.3510_17_19.peg

7. FMN Adenylyltransferase, EC 2.7.7.2
   ATP + FMN + H+ → FAD + Diphosphate  (cytosol)
   Genes: 1124942.3.3510_17_19.peg

8. diaminohydroxyphosphoribosylaminopryrimidine deaminase (25drapp), EC 3.5.4.26
   2,5-Diamino-6-(ribosylamino)-4-(3H)-pyrimidinone 5-phosphate + H2O + H+ → 5-Amino-6-(5-phosphoribosylamino)uracil + Ammonium  (cytosol)
   Genes: 1124942.3.1395_2_5.peg

9. 5-amino-6-(5-phosphoribosylamino)uracil reductase, EC 1.1.1.193
   5-Amino-6-(5-phosphoribosylamino)uracil + H+ + NADPH → 5-Amino-6-(5-phosphoribitylamino)uracil + NADP+  (cytosol)
   Genes: 1124942.3.1395_2_5.peg

10. pyrimidine phosphatase, EC 3.1.3.-
   5-Amino-6-(5-phosphoribitylamino)uracil + H2O → 4-(1-D-Ribitylamino)-5-aminouracil + phosphate  (cytosol)

11. Ferroxidase, EC 1.16.3.1
   4 Fe2+ + 4 H+ + O2 → 4 Fe3+ + 2 H2O  (cytosol)
   Genes: SEEH1566_RS29360

12. GTP cyclohydrolase II, EC 3.5.4.25
   GTP + 3 H2O → 2,5-Diamino-6-hydroxy-4-(5-phosphoribosylamino)-pyrimidine + Formate + 2 H+ + Diphosphate  (cytosol)
   Genes: 1124942.3.3152.peg

13. diaminohydroxyphosphoribosylaminopyrimidine deaminase, EC 3.5.4.26
   2,5-Diamino-6-hydroxy-4-(5-phosphoribosylamino)-pyrimidine + H2O + H+ → 5-Amino-6-(5-phosphoribosylamino)uracil + Ammonium  (cytosol)
   Genes: SEEH1566_RS31610 and SEEH1566_RS31610

14. GTP diphosphokinase, EC 2.7.6.5
   ATP + GTP → AMP + Guanosine 3-diphosphate 5-triphosphate + H+  (cytosol)
   Genes: SEEH1566_RS25880 or SEEH1566_RS34625

15. 5-Nucleotidase (dTMP), EC 3.1.3.35, 3.1.3.5, 3.1.3.89
   H2O + NMN → phosphate + N-Ribosylnicotinamide  (cytosol)
   Genes: (SEEH1566_RS31990 or SEEH1566_RS36280) or SEEH1566_RS30520

Genes: WP_000217908.1, WP_000985539.1, 1124942.3.1395_2_5.peg, 1124942.3.435_6.peg, SEEH1566_RS31610, SEEH1566_RS29360, 1124942.3.3510_17_19.peg, 1124942.3.3152.peg, SEEH1566_RS25880, SEEH1566_RS34625, SEEH1566_RS31990, SEEH1566_RS36280, SEEH1566_RS30520, WP_000706465.1, 1124942.3.1396_8.peg, 1124942.3.2848_10.peg

Subsystem: Vitamin B2 metabolism